Nucleotide sugar metabolism in Salmonella enterica subsp enterica serovar Pomona str ATCC 10729
Subsystem of AGORA2 Salmonella enterica subsp enterica serovar Pomona str ATCC 10729, a genome-scale metabolic model of Salmonella enterica subsp enterica serovar Pomona str ATCC 10729, version 2.01. It holds 6 reactions and 14 genes.

1. GTP:alpha-D-glucose-1-phosphate guanylyltransferase
   D-Glucose 1-phosphate + GTP + H+ → GDP-glucose + Diphosphate  (cytosol)
   Genes: SEEPO729_RS14000 or WP_000011578.1

2. CDP-3,6-dideoxy-D-glucose 2-epimerase
   CDP-3,6-dideoxy-D-glucose ⇌ CDP-3,6-dideoxy-D-mannose  (cytosol)
   Genes: SEEPO729_RS22375

3. ADP:glucose-1-phosphate adenylyltransferase
   ADP + D-Glucose 1-phosphate + H+ ⇌ ADP alpha-D-glucoside(2-) + phosphate  (cytosol)
   Genes: WP_001092269.1

4. Glucose-1-Phosphate Thymidylyltransferase, EC 2.7.7.24
   dTTP + D-Glucose 1-phosphate + H+ → dTDP-glucose(2-) + Diphosphate  (cytosol)
   Genes: SEEPO729_RS08305 or WP_000676076.1 or SEEPO729_RS22360 or WP_001667087.1

5. DTDPglucose 4, 6-Dehydratase, EC 4.2.1.46
   dTDP-glucose(2-) → dTDP-4-dehydro-6-deoxy-alpha-D-glucose(2-) + H2O  (cytosol)
   Genes: SEEPO729_RS08300 or WP_000822137.1 or WP_000697847.1 or SEEPO729_RS22365

6. ATP:D-ribose-5-phosphate 1-phosphotransferase
   ATP + alpha-D-Ribose 5-phosphate ⇌ ADP + H+ + D-Ribose 1,5-bisphosphate  (cytosol)
   Genes: WP_000068097.1 or SEEPO729_RS10155